akk_GCF_026072915.1 (Zhangjyfree/fast-mic-manuscript): L-aspartate degradation I
Organism: an organism or community that the file does not name
7 reactions and 3 genes.

reaction | equation | compartment | EC | gene rule | PMID
rxn00260_c0: L-Aspartate:2-oxoglutarate aminotransferase | 2-Oxoglutarate + L-Aspartate <-> Oxaloacetate + L-Glutamate | cytosol | 2.6.1.1, 2.6.1.57, 2.6.1.27 | NZ_AP025943_1_152 or NZ_AP025943_1_2164 or NZ_AP025943_1_2500 | -
rxn00493_c0: L-Phenylalanine:2-oxoglutarate aminotransferase | 2-Oxoglutarate + L-Phenylalanine <-> L-Glutamate + Phenylpyruvate | cytosol | 2.6.1.1, 2.6.1.57, 2.6.1.27 | NZ_AP025943_1_152 or NZ_AP025943_1_2164 or NZ_AP025943_1_2500 | -
rxn00527_c0: L-Tyrosine:2-oxoglutarate aminotransferase | 2-Oxoglutarate + L-Tyrosine <-> L-Glutamate + p-hydroxyphenylpyruvate | cytosol | 2.6.1.1, 2.6.1.57, 2.6.1.27 | NZ_AP025943_1_152 or NZ_AP025943_1_2164 or NZ_AP025943_1_2500 | -
rxn00647_c0: L-Cysteine:2-oxoglutarate aminotransferase | 2-Oxoglutarate + L-Cysteine <-> L-Glutamate + Mercaptopyruvate | cytosol | 2.6.1.1, 2.6.1.57, 2.6.1.27 | NZ_AP025943_1_152 or NZ_AP025943_1_2164 or NZ_AP025943_1_2500 | -
rxn01757_c0: L-Cysteate:2-oxoglutarate aminotransferase | 2-Oxoglutarate + L-Cysteate <-> L-Glutamate + 3-Sulfopyruvate | cytosol | 2.6.1.1, 2.6.1.57, 2.6.1.27 | NZ_AP025943_1_152 or NZ_AP025943_1_2164 or NZ_AP025943_1_2500 | -
rxn01906_c0: 3-Sulfino-L-alanine:2-oxoglutarate aminotransferase | 2-Oxoglutarate + 3-Sulfinoalanine <-> L-Glutamate + 3-Sulfinopyruvate | cytosol | 2.6.1.1, 2.6.1.57, 2.6.1.27 | NZ_AP025943_1_152 or NZ_AP025943_1_2164 or NZ_AP025943_1_2500 | -
rxn15507_c0: L-erythro-4-Hydroxyglutamate:2-oxoglutarate aminotransferase | 2-Oxoglutarate + (2S,4R)-2-amino-4-hydroxypentanedioate <-> L-Glutamate + (2R)-2-hydroxy-4-oxopentanedioate | cytosol | 2.6.1.1, 2.6.1.57, 2.6.1.27 | NZ_AP025943_1_152 or NZ_AP025943_1_2164 or NZ_AP025943_1_2500 | -

Genes: NZ_AP025943_1_152, NZ_AP025943_1_2164, NZ_AP025943_1_2500